One subsystem of Escherichia_coli_str_K_12_substr_MG1655.mat&Lactobacillus_plantarum_JDM1.mat (Aruldoss-Immanuel/Community_model), a genome-scale metabolic model of Escherichia coli: 246 reactions and 21 genes (part 2 of 2).

130. 3-oxoacyl-[acyl-carrier-protein] reductase (n-C8:0)
   3-Oxooctanoyl-[acyl-carrier protein] + proton + Nicotinamide adenine dinucleotide phosphate - reduced ⇌ (R)-3-Hydroxyoctanoyl-[acyl-carrier protein] + Nicotinamide adenine dinucleotide phosphate  (c org1)
   Genes: 511145.12.peg.1136_org1 or 511145.12.peg.2219_org1

131. 3-hydroxyacyl-[acyl-carrier-protein] dehydratase (n-C8:0)
   (R)-3-Hydroxyoctanoyl-[acyl-carrier protein] → Water + trans-Oct-2-enoyl-[acyl-carrier protein]  (c org1)
   Genes: 511145.12.peg.187_org1 or 511145.12.peg.988_org1

132. enoyl-[acyl-carrier-protein] reductase (NADH) (n-C8:0)
   proton + Nicotinamide adenine dinucleotide - reduced + trans-Oct-2-enoyl-[acyl-carrier protein] → Nicotinamide adenine dinucleotide + Octanoyl-ACP (n-C8:0ACP)  (c org1)
   Genes: 511145.12.peg.1342_org1

133. 3-oxoacyl-[acyl-carrier-protein] synthase (n-C10:0)
   proton + Malonyl-[acyl-carrier protein] + Octanoyl-ACP (n-C8:0ACP) → 3-Oxodecanoyl-[acyl-carrier protein] + acyl carrier protein + carbon dioxide  (c org1)
   Genes: (511145.12.peg.1134_org1 and 511145.12.peg.1138_org1) or 511145.12.peg.2419_org1

134. 3-oxoacyl-[acyl-carrier-protein] reductase (n-C10:0)
   3-Oxodecanoyl-[acyl-carrier protein] + proton + Nicotinamide adenine dinucleotide phosphate - reduced ⇌ (R)-3-Hydroxydecanoyl-[acyl-carrier protein] + Nicotinamide adenine dinucleotide phosphate  (c org1)
   Genes: 511145.12.peg.1136_org1 or 511145.12.peg.2219_org1

135. 3-hydroxyacyl-[acyl-carrier-protein] dehydratase (n-C10:0)
   (R)-3-Hydroxydecanoyl-[acyl-carrier protein] → Water + trans-Dec-2-enoyl-[acyl-carrier protein]  (c org1)
   Genes: 511145.12.peg.187_org1 or 511145.12.peg.988_org1

136. enoyl-[acyl-carrier-protein] reductase (NADH) (n-C10:0)
   proton + Nicotinamide adenine dinucleotide - reduced + trans-Dec-2-enoyl-[acyl-carrier protein] → Decanoyl-ACP (n-C10:0ACP) + Nicotinamide adenine dinucleotide  (c org1)
   Genes: 511145.12.peg.1342_org1

137. 3-oxoacyl-[acyl-carrier-protein] synthase (n-C12:0)
   Decanoyl-ACP (n-C10:0ACP) + proton + Malonyl-[acyl-carrier protein] → 3-Oxododecanoyl-[acyl-carrier protein] + acyl carrier protein + carbon dioxide  (c org1)
   Genes: (511145.12.peg.1134_org1 and 511145.12.peg.1138_org1) or 511145.12.peg.2419_org1

138. 3-oxoacyl-[acyl-carrier-protein] reductase (n-C12:0)
   3-Oxododecanoyl-[acyl-carrier protein] + proton + Nicotinamide adenine dinucleotide phosphate - reduced ⇌ (R)-3-Hydroxydodecanoyl-[acyl-carrier protein] + Nicotinamide adenine dinucleotide phosphate  (c org1)
   Genes: 511145.12.peg.1136_org1 or 511145.12.peg.2219_org1

139. 3-hydroxyacyl-[acyl-carrier-protein] dehydratase (n-C12:0)
   (R)-3-Hydroxydodecanoyl-[acyl-carrier protein] → Water + trans-Dodec-2-enoyl-[acyl-carrier protein]  (c org1)
   Genes: 511145.12.peg.187_org1 or 511145.12.peg.988_org1

140. enoyl-[acyl-carrier-protein] reductase (NADH) (n-C12:0)
   proton + Nicotinamide adenine dinucleotide - reduced + trans-Dodec-2-enoyl-[acyl-carrier protein] → Dodecanoyl-ACP (n-C12:0ACP) + Nicotinamide adenine dinucleotide  (c org1)
   Genes: 511145.12.peg.1342_org1

141. 2-methylpropionyl-ACPmalonyl-[acyl-carrier-protein] C-acyltransferase (decarboxylating)
   2-methylpropionyl-ACP,isobutyryl-ACP + proton + Malonyl-[acyl-carrier protein] → 4-methyl-3-oxo-pentanoyl-ACP + acyl carrier protein + carbon dioxide  (c org2)
   Genes: (644042.15.peg.1439_org2 or 644042.15.peg.536_org2) and 644042.15.peg.1443_org2

142. 4-methyl-3-oxo-pentanoyl-ACPNADP+ oxidoreductase
   4-methyl-3-oxo-pentanoyl-ACP + proton + Nicotinamide adenine dinucleotide phosphate - reduced ⇌ 4-methyl-3-hydroxy-pentanoyl-ACP + Nicotinamide adenine dinucleotide phosphate  (c org2)
   Genes: 644042.15.peg.2292_org2 or 644042.15.peg.1442_org2

143. 4-methyl-3-hydroxy-pentanoyl-ACP hydro-lyase
   4-methyl-3-hydroxy-pentanoyl-ACP → 4-methyl-trans-pent-2-enoyl-ACP + Water  (c org2)
   Genes: 644042.15.peg.1438_org2 or 644042.15.peg.1445_org2

144. 4-methyl-trans-pent-2-enoyl-ACPNAD+ oxidoreductase (A-specific)
   4-methyl-trans-pent-2-enoyl-ACP + proton + Nicotinamide adenine dinucleotide - reduced → 4-methyl-pentanoyl-ACP + Nicotinamide adenine dinucleotide  (c org2)
   Genes: 644042.15.peg.1449_org2

145. 4-methyl-pentanoyl-ACPmalonyl-[acyl-carrier-protein] C-acyltransferase (decarboxylating)
   4-methyl-pentanoyl-ACP + proton + Malonyl-[acyl-carrier protein] → 6-methyl-3-oxo-heptanoyl-ACP + acyl carrier protein + carbon dioxide  (c org2)
   Genes: (644042.15.peg.1439_org2 or 644042.15.peg.536_org2) and 644042.15.peg.1443_org2

146. 6-methyl-3-oxo-heptanoyl-ACPNADP+ oxidoreductase
   6-methyl-3-oxo-heptanoyl-ACP + proton + Nicotinamide adenine dinucleotide phosphate - reduced ⇌ 6-methyl-3-hydroxy-heptanoyl-ACP + Nicotinamide adenine dinucleotide phosphate  (c org2)
   Genes: 644042.15.peg.2292_org2 or 644042.15.peg.1442_org2

147. 6-methyl-3-hydroxy-heptanoyl-ACP hydro-lyase
   6-methyl-3-hydroxy-heptanoyl-ACP → 6-methyl-trans-hept-2-enoyl-ACP + Water  (c org2)
   Genes: 644042.15.peg.1438_org2 or 644042.15.peg.1445_org2

148. 6-methyl-trans-hept-2-enoyl-ACPNAD+ oxidoreductase (A-specific)
   6-methyl-trans-hept-2-enoyl-ACP + proton + Nicotinamide adenine dinucleotide - reduced → 6-methyl-heptanoyl-ACP + Nicotinamide adenine dinucleotide  (c org2)
   Genes: 644042.15.peg.1449_org2

149. 6-methyl-heptanoyl-ACPmalonyl-[acyl-carrier-protein] C-acyltransferase (decarboxylating)
   6-methyl-heptanoyl-ACP + proton + Malonyl-[acyl-carrier protein] → 8-methyl-3-oxo-nonanoyl-ACP + acyl carrier protein + carbon dioxide  (c org2)
   Genes: (644042.15.peg.1439_org2 or 644042.15.peg.536_org2) and 644042.15.peg.1443_org2

150. 8-methyl-3-oxo-nonanoyl-ACPNADP+ oxidoreductase
   8-methyl-3-oxo-nonanoyl-ACP + proton + Nicotinamide adenine dinucleotide phosphate - reduced ⇌ 8-methyl-3-hydroxy-nonanoyl-ACP + Nicotinamide adenine dinucleotide phosphate  (c org2)
   Genes: 644042.15.peg.2292_org2 or 644042.15.peg.1442_org2

151. 8-methyl-3-hydroxy-nonanoyl-ACP hydro-lyase
   8-methyl-3-hydroxy-nonanoyl-ACP → 8-methyl-trans-non-2-enoyl-ACP + Water  (c org2)
   Genes: 644042.15.peg.1438_org2 or 644042.15.peg.1445_org2

152. 8-methyl-trans-non-2-enoyl-ACPNAD+ oxidoreductase (A-specific)
   8-methyl-trans-non-2-enoyl-ACP + proton + Nicotinamide adenine dinucleotide - reduced → 8-methyl-nonanoyl-ACP + Nicotinamide adenine dinucleotide  (c org2)
   Genes: 644042.15.peg.1449_org2

153. 8-methyl-nonanoyl-ACPmalonyl-[acyl-carrier-protein] C-acyltransferase (decarboxylating)
   8-methyl-nonanoyl-ACP + proton + Malonyl-[acyl-carrier protein] → 10-methyl-3-oxo-undecanoyl-ACP + acyl carrier protein + carbon dioxide  (c org2)
   Genes: (644042.15.peg.1439_org2 or 644042.15.peg.536_org2) and 644042.15.peg.1443_org2

154. 10-methyl-3-oxo-undecanoyl-ACPNADP+ oxidoreductase
   10-methyl-3-oxo-undecanoyl-ACP + proton + Nicotinamide adenine dinucleotide phosphate - reduced ⇌ 10-methyl-3-hydroxy-undecanoyl-ACP + Nicotinamide adenine dinucleotide phosphate  (c org2)
   Genes: 644042.15.peg.2292_org2 or 644042.15.peg.1442_org2

155. 10-methyl-3-hydroxy-undecanoyl-ACP hydro-lyase
   10-methyl-3-hydroxy-undecanoyl-ACP → 10-methyl-trans-undec-2-enoyl-ACP + Water  (c org2)
   Genes: 644042.15.peg.1438_org2 or 644042.15.peg.1445_org2

156. 10-methyl-trans-undec-2-enoyl-ACPNAD+ oxidoreductase (A-specific)
   10-methyl-trans-undec-2-enoyl-ACP + proton + Nicotinamide adenine dinucleotide - reduced → 10-methyl-undecanoyl-ACP + Nicotinamide adenine dinucleotide  (c org2)
   Genes: 644042.15.peg.1449_org2

157. 10-methyl-undecanoyl-ACPmalonyl-[acyl-carrier-protein] C-acyltransferase (decarboxylating)
   10-methyl-undecanoyl-ACP + proton + Malonyl-[acyl-carrier protein] → 12-methyl-3-oxo-tridecanoyl-ACP + acyl carrier protein + carbon dioxide  (c org2)
   Genes: (644042.15.peg.1439_org2 or 644042.15.peg.536_org2) and 644042.15.peg.1443_org2

158. 12-methyl-3-oxo-tridecanoyl-ACPNADP+ oxidoreductase
   12-methyl-3-oxo-tridecanoyl-ACP + proton + Nicotinamide adenine dinucleotide phosphate - reduced ⇌ 12-methyl-3-hydroxy-tridecanoyl-ACP + Nicotinamide adenine dinucleotide phosphate  (c org2)
   Genes: 644042.15.peg.2292_org2 or 644042.15.peg.1442_org2

159. 12-methyl-3-hydroxy-tridecanoyl-ACP hydro-lyase
   12-methyl-3-hydroxy-tridecanoyl-ACP → 12-methyl-trans-tridec-2-enoyl-ACP + Water  (c org2)
   Genes: 644042.15.peg.1438_org2 or 644042.15.peg.1445_org2

160. 12-methyl-trans-tridec-2-enoyl-ACPNAD+ oxidoreductase (A-specific)
   12-methyl-trans-tridec-2-enoyl-ACP + proton + Nicotinamide adenine dinucleotide - reduced → 12-methyl-tridecanoyl-ACP + Nicotinamide adenine dinucleotide  (c org2)
   Genes: 644042.15.peg.1449_org2

161. 12-methyl-tridecanoyl-ACPmalonyl-[acyl-carrier-protein] C-acyltransferase (decarboxylating)
   12-methyl-tridecanoyl-ACP + proton + Malonyl-[acyl-carrier protein] → 14-methyl-3-oxo-pentadecanoyl-ACP + acyl carrier protein + carbon dioxide  (c org2)
   Genes: (644042.15.peg.1439_org2 or 644042.15.peg.536_org2) and 644042.15.peg.1443_org2

162. 14-methyl-3-oxo-pentadecanoyl-ACPNADP+ oxidoreductase
   14-methyl-3-oxo-pentadecanoyl-ACP + proton + Nicotinamide adenine dinucleotide phosphate - reduced ⇌ 14-methyl-3-hydroxy-pentadecanoyl-ACP + Nicotinamide adenine dinucleotide phosphate  (c org2)
   Genes: 644042.15.peg.2292_org2 or 644042.15.peg.1442_org2

163. 14-methyl-3-hydroxy-pentadecanoyl-ACP hydro-lyase
   14-methyl-3-hydroxy-pentadecanoyl-ACP → 14-methyl-trans-pentadec-2-enoyl-ACP + Water  (c org2)
   Genes: 644042.15.peg.1438_org2 or 644042.15.peg.1445_org2

164. 14-methyl-trans-pentadec-2-enoyl-ACPNAD+ oxidoreductase (A-specific)
   14-methyl-trans-pentadec-2-enoyl-ACP + proton + Nicotinamide adenine dinucleotide - reduced → 14-methyl-pentadecanoyl-ACP + Nicotinamide adenine dinucleotide  (c org2)
   Genes: 644042.15.peg.1449_org2

165. acyl-[acyl-carrier-protein] synthetase  (n-C12:0)
   acyl carrier protein + ATP + laurate → AMP + Dodecanoyl-ACP (n-C12:0ACP) + Diphosphate  (c org2)

166. 3-oxoacyl-[acyl-carrier-protein] synthase (n-C14:0)
   Dodecanoyl-ACP (n-C12:0ACP) + proton + Malonyl-[acyl-carrier protein] → 3-Oxotetradecanoyl-[acyl-carrier protein] + acyl carrier protein + carbon dioxide  (c org2)
   Genes: (644042.15.peg.1439_org2 or 644042.15.peg.536_org2) and 644042.15.peg.1443_org2

167. 3-oxoacyl-[acyl-carrier-protein] reductase (n-C14:0)
   3-Oxotetradecanoyl-[acyl-carrier protein] + proton + Nicotinamide adenine dinucleotide phosphate - reduced ⇌ (R)-3-Hydroxytetradecanoyl-[acyl-carrier protein] + Nicotinamide adenine dinucleotide phosphate  (c org2)
   Genes: 644042.15.peg.2292_org2 or 644042.15.peg.1442_org2

168. 3-hydroxyacyl-[acyl-carrier-protein] dehydratase (n-C14:0)
   (R)-3-Hydroxytetradecanoyl-[acyl-carrier protein] → Water + trans-Tetradec-2-enoyl-[acyl-carrier protein]  (c org2)
   Genes: 644042.15.peg.1438_org2 or 644042.15.peg.1445_org2

169. enoyl-[acyl-carrier-protein] reductase (NADH) (n-C14:0)
   proton + Nicotinamide adenine dinucleotide - reduced + trans-Tetradec-2-enoyl-[acyl-carrier protein] → Myristoyl-ACP (n-C14:0ACP) + Nicotinamide adenine dinucleotide  (c org2)
   Genes: 644042.15.peg.1449_org2

170. 3-oxoacyl-[acyl-carrier-protein] synthase (n-C16:0)
   proton + Malonyl-[acyl-carrier protein] + Myristoyl-ACP (n-C14:0ACP) → 3-Oxohexadecanoyl-[acyl-carrier protein] + acyl carrier protein + carbon dioxide  (c org2)
   Genes: (644042.15.peg.1439_org2 or 644042.15.peg.536_org2) and 644042.15.peg.1443_org2

171. 3-oxoacyl-[acyl-carrier-protein] reductase (n-C16:0)
   3-Oxohexadecanoyl-[acyl-carrier protein] + proton + Nicotinamide adenine dinucleotide phosphate - reduced ⇌ R-3-hydroxypalmitoyl-[acyl-carrier protein] + Nicotinamide adenine dinucleotide phosphate  (c org2)
   Genes: 644042.15.peg.2292_org2 or 644042.15.peg.1442_org2

172. 3-hydroxyacyl-[acyl-carrier-protein] dehydratase (n-C16:0)
   R-3-hydroxypalmitoyl-[acyl-carrier protein] → Water + trans-Hexadec-2-enoyl-[acyl-carrier protein]  (c org2)
   Genes: 644042.15.peg.1438_org2 or 644042.15.peg.1445_org2

173. enoyl-[acyl-carrier-protein] reductase (NADH) (n-C16:0)
   proton + Nicotinamide adenine dinucleotide - reduced + trans-Hexadec-2-enoyl-[acyl-carrier protein] → Nicotinamide adenine dinucleotide + Palmitoyl-ACP (n-C16:0ACP)  (c org2)
   Genes: 644042.15.peg.1449_org2

174. 3-oxoacyl-[acyl-carrier-protein] synthase (n-C18:0)
   proton + Malonyl-[acyl-carrier protein] + Palmitoyl-ACP (n-C16:0ACP) → 3-Oxooctadecanoyl-[acyl-carrier protein] + acyl carrier protein + carbon dioxide  (c org2)
   Genes: (644042.15.peg.1439_org2 or 644042.15.peg.536_org2) and 644042.15.peg.1443_org2

175. 3-oxoacyl-[acyl-carrier-protein] reductase (n-C18:0)
   3-Oxooctadecanoyl-[acyl-carrier protein] + proton + Nicotinamide adenine dinucleotide phosphate - reduced ⇌ (R)-3-Hydroxyoctadecanoyl-[acyl-carrier protein] + Nicotinamide adenine dinucleotide phosphate  (c org2)
   Genes: 644042.15.peg.2292_org2 or 644042.15.peg.1442_org2

176. 3-hydroxyacyl-[acyl-carrier-protein] dehydratase (n-C18:0)
   (R)-3-Hydroxyoctadecanoyl-[acyl-carrier protein] → Water + trans-octadec-2-enoyl-[acyl-carrier protein]  (c org2)
   Genes: 644042.15.peg.1438_org2 or 644042.15.peg.1445_org2

177. enoyl-[acyl-carrier-protein] reductase (NADH) (n-C18:0)
   proton + Nicotinamide adenine dinucleotide - reduced + trans-octadec-2-enoyl-[acyl-carrier protein] → Nicotinamide adenine dinucleotide + Octadecanoyl-ACP (n-C18:0ACP)  (c org2)
   Genes: 644042.15.peg.1449_org2

178. 3-hydroxy-palmetoyl-ACP synthesis
   2 proton + Malonyl-[acyl-carrier protein] + Myristoyl-ACP (n-C14:0ACP) + Nicotinamide adenine dinucleotide phosphate - reduced → R-3-hydroxypalmitoyl-[acyl-carrier protein] + acyl carrier protein + carbon dioxide + Nicotinamide adenine dinucleotide phosphate  (c org2)

179. 3-methylbutanoyl-ACPmalonyl-[acyl-carrier-protein] C-acyltransferase (decarboxylating)
   3-methylbutanoyl-ACP,isovaleryl-ACP + proton + Malonyl-[acyl-carrier protein] → 5-methyl-3-oxo-hexanoyl-ACP + acyl carrier protein + carbon dioxide  (c org2)
   Genes: (644042.15.peg.1439_org2 or 644042.15.peg.536_org2) and 644042.15.peg.1443_org2

180. 5-methyl-3-oxo-hexanoyl-ACPNADP+ oxidoreductase
   5-methyl-3-oxo-hexanoyl-ACP + proton + Nicotinamide adenine dinucleotide phosphate - reduced ⇌ 5-methyl-3-hydroxy-hexanoyl-ACP + Nicotinamide adenine dinucleotide phosphate  (c org2)
   Genes: 644042.15.peg.2292_org2 or 644042.15.peg.1442_org2

181. 5-methyl-3-hydroxy-hexanoyl-ACP hydro-lyase
   5-methyl-3-hydroxy-hexanoyl-ACP → 5-methyl-trans-hex-2-enoyl-ACP + Water  (c org2)
   Genes: 644042.15.peg.1438_org2 or 644042.15.peg.1445_org2

182. 5-methyl-trans-hex-2-enoyl-ACPNAD+ oxidoreductase (A-specific)
   5-methyl-trans-hex-2-enoyl-ACP + proton + Nicotinamide adenine dinucleotide - reduced → 5-methyl-hexanoyl-ACP + Nicotinamide adenine dinucleotide  (c org2)
   Genes: 644042.15.peg.1449_org2

183. 5-methyl-hexanoyl-ACPmalonyl-[acyl-carrier-protein] C-acyltransferase (decarboxylating)
   5-methyl-hexanoyl-ACP + proton + Malonyl-[acyl-carrier protein] → 7-methyl-3-oxo-octanoyl-ACP + acyl carrier protein + carbon dioxide  (c org2)
   Genes: (644042.15.peg.1439_org2 or 644042.15.peg.536_org2) and 644042.15.peg.1443_org2

184. 7-methyl-3-oxo-octanoyl-ACPNADP+ oxidoreductase
   7-methyl-3-oxo-octanoyl-ACP + proton + Nicotinamide adenine dinucleotide phosphate - reduced ⇌ 7-methyl-3-hydroxy-octanoyl-ACP + Nicotinamide adenine dinucleotide phosphate  (c org2)
   Genes: 644042.15.peg.2292_org2 or 644042.15.peg.1442_org2

185. 7-methyl-3-hydroxy-octanoyl-ACP hydro-lyase
   7-methyl-3-hydroxy-octanoyl-ACP → 7-methyl-trans-oct-2-enoyl-ACP + Water  (c org2)
   Genes: 644042.15.peg.1438_org2 or 644042.15.peg.1445_org2

186. 7-methyl-trans-oct-2-enoyl-ACPNAD+ oxidoreductase (A-specific)
   7-methyl-trans-oct-2-enoyl-ACP + proton + Nicotinamide adenine dinucleotide - reduced → 7-methyl-octanoyl-ACP + Nicotinamide adenine dinucleotide  (c org2)
   Genes: 644042.15.peg.1449_org2

187. 7-methyl-octanoyl-ACPmalonyl-[acyl-carrier-protein] C-acyltransferase (decarboxylating)
   7-methyl-octanoyl-ACP + proton + Malonyl-[acyl-carrier protein] → 9-methyl-3-oxo-decanoyl-ACP + acyl carrier protein + carbon dioxide  (c org2)
   Genes: (644042.15.peg.1439_org2 or 644042.15.peg.536_org2) and 644042.15.peg.1443_org2

188. 9-methyl-3-oxo-decanoyl-ACPNADP+ oxidoreductase
   9-methyl-3-oxo-decanoyl-ACP + proton + Nicotinamide adenine dinucleotide phosphate - reduced ⇌ 9-methyl-3-hydroxy-decanoyl-ACP + Nicotinamide adenine dinucleotide phosphate  (c org2)
   Genes: 644042.15.peg.2292_org2 or 644042.15.peg.1442_org2

189. 9-methyl-3-hydroxy-decanoyl-ACP hydro-lyase
   9-methyl-3-hydroxy-decanoyl-ACP → 9-methyl-trans-dec-2-enoyl-ACP + Water  (c org2)
   Genes: 644042.15.peg.1438_org2 or 644042.15.peg.1445_org2

190. 9-methyl-trans-dec-2-enoyl-ACPNAD+ oxidoreductase (A-specific)
   9-methyl-trans-dec-2-enoyl-ACP + proton + Nicotinamide adenine dinucleotide - reduced → 9-methyl-decanoyl-ACP + Nicotinamide adenine dinucleotide  (c org2)
   Genes: 644042.15.peg.1449_org2

191. 9-methyl-decanoyl-ACPmalonyl-[acyl-carrier-protein] C-acyltransferase (decarboxylating)
   9-methyl-decanoyl-ACP + proton + Malonyl-[acyl-carrier protein] → 11-methyl-3-oxo-dodecanoyl-ACP + acyl carrier protein + carbon dioxide  (c org2)
   Genes: (644042.15.peg.1439_org2 or 644042.15.peg.536_org2) and 644042.15.peg.1443_org2

192. 11-methyl-3-oxo-dodecanoyl-ACPNADP+ oxidoreductase
   11-methyl-3-oxo-dodecanoyl-ACP + proton + Nicotinamide adenine dinucleotide phosphate - reduced ⇌ 11-methyl-3-hydroxy-dodecanoyl-ACP + Nicotinamide adenine dinucleotide phosphate  (c org2)
   Genes: 644042.15.peg.2292_org2 or 644042.15.peg.1442_org2

193. 11-methyl-3-hydroxy-dodecanoyl-ACP hydro-lyase
   11-methyl-3-hydroxy-dodecanoyl-ACP → 11-methyl-trans-dodec-2-enoyl-ACP + Water  (c org2)
   Genes: 644042.15.peg.1438_org2 or 644042.15.peg.1445_org2

194. 11-methyl-trans-dodec-2-enoyl-ACPNAD+ oxidoreductase (A-specific)
   11-methyl-trans-dodec-2-enoyl-ACP + proton + Nicotinamide adenine dinucleotide - reduced → 11-methyl-dodecanoyl-ACP + Nicotinamide adenine dinucleotide  (c org2)
   Genes: 644042.15.peg.1449_org2

195. 11-methyl-dodecanoyl-ACPmalonyl-[acyl-carrier-protein] C-acyltransferase (decarboxylating)
   11-methyl-dodecanoyl-ACP + proton + Malonyl-[acyl-carrier protein] → 13-methyl-3-oxo-tetra-decanoyl-ACP + acyl carrier protein + carbon dioxide  (c org2)
   Genes: (644042.15.peg.1439_org2 or 644042.15.peg.536_org2) and 644042.15.peg.1443_org2

196. 13-methyl-3-oxo-tetra-decanoyl-ACPNADP+ oxidoreductase
   13-methyl-3-oxo-tetra-decanoyl-ACP + proton + Nicotinamide adenine dinucleotide phosphate - reduced ⇌ 13-methyl-3-hydroxy-tetra-decanoyl-ACP + Nicotinamide adenine dinucleotide phosphate  (c org2)
   Genes: 644042.15.peg.2292_org2 or 644042.15.peg.1442_org2

197. 13-methyl-3-hydroxy-tetra-decanoyl-ACP hydro-lyase
   13-methyl-3-hydroxy-tetra-decanoyl-ACP → 13-methyl-trans-tetra-dec-2-enoyl-ACP + Water  (c org2)
   Genes: 644042.15.peg.1438_org2 or 644042.15.peg.1445_org2

198. 13-methyl-trans-tetra-dec-2-enoyl-ACPNAD+ oxidoreductase (A-specific)
   13-methyl-trans-tetra-dec-2-enoyl-ACP + proton + Nicotinamide adenine dinucleotide - reduced → 13-methyl-tetra-decanoyl-ACP + Nicotinamide adenine dinucleotide  (c org2)
   Genes: 644042.15.peg.1449_org2

199. 13-methyl-tetra-decanoyl-ACPmalonyl-[acyl-carrier-protein] C-acyltransferase (decarboxylating)
   13-methyl-tetra-decanoyl-ACP + proton + Malonyl-[acyl-carrier protein] → 15-methyl-3-oxo-hexa-decanoyl-ACP + acyl carrier protein + carbon dioxide  (c org2)
   Genes: (644042.15.peg.1439_org2 or 644042.15.peg.536_org2) and 644042.15.peg.1443_org2

200. 15-methyl-3-oxo-hexa-decanoyl-ACPNADP+ oxidoreductase
   15-methyl-3-oxo-hexa-decanoyl-ACP + proton + Nicotinamide adenine dinucleotide phosphate - reduced ⇌ 15-methyl-3-hydroxy-hexa-decanoyl-ACP + Nicotinamide adenine dinucleotide phosphate  (c org2)
   Genes: 644042.15.peg.2292_org2 or 644042.15.peg.1442_org2

201. 15-methyl-3-hydroxy-hexa-decanoyl-ACP hydro-lyase
   15-methyl-3-hydroxy-hexa-decanoyl-ACP → 15-methyl-trans-hexa-dec-2-enoyl-ACP + Water  (c org2)
   Genes: 644042.15.peg.1438_org2 or 644042.15.peg.1445_org2

202. 15-methyl-trans-hexa-dec-2-enoyl-ACPNAD+ oxidoreductase (A-specific)
   15-methyl-trans-hexa-dec-2-enoyl-ACP + proton + Nicotinamide adenine dinucleotide - reduced → 15-methyl-hexa-decanoyl-ACP + Nicotinamide adenine dinucleotide  (c org2)
   Genes: 644042.15.peg.1449_org2

203. 4-methyl-3-oxo-hexanoyl-ACPmalonyl-[acyl-carrier-protein] C-acyltransferase (decarboxylating)
   2-methylbutanoyl-ACP,2-methylbutyryl-ACP + proton + Malonyl-[acyl-carrier protein] → 4-methyl-3-oxo-hexanoyl-ACP + acyl carrier protein + carbon dioxide  (c org2)
   Genes: (644042.15.peg.1439_org2 or 644042.15.peg.536_org2) and 644042.15.peg.1443_org2

204. 4-methyl-3-oxo-hexanoyl-ACPNADP+ oxidoreductase
   4-methyl-3-oxo-hexanoyl-ACP + proton + Nicotinamide adenine dinucleotide phosphate - reduced ⇌ 4-methyl-3-hydroxy-hexanoyl-ACP + Nicotinamide adenine dinucleotide phosphate  (c org2)
   Genes: 644042.15.peg.2292_org2 or 644042.15.peg.1442_org2

205. 4-methyl-3-hydroxy-hexanoyl-ACP hydro-lyase
   4-methyl-3-hydroxy-hexanoyl-ACP → 4-methyl-trans-hex-2-enoyl-ACP + Water  (c org2)
   Genes: 644042.15.peg.1438_org2 or 644042.15.peg.1445_org2

206. 4-methyl-trans-hex-2-enoyl-ACPNAD+ oxidoreductase (A-specific)
   4-methyl-trans-hex-2-enoyl-ACP + proton + Nicotinamide adenine dinucleotide - reduced → 4-methyl-hexanoyl-ACP + Nicotinamide adenine dinucleotide  (c org2)
   Genes: 644042.15.peg.1449_org2

207. 4-methyl-hexanoyl-ACPmalonyl-[acyl-carrier-protein] C-acyltransferase (decarboxylating)
   4-methyl-hexanoyl-ACP + proton + Malonyl-[acyl-carrier protein] → 6-methyl-3-oxo-octanoyl-ACP + acyl carrier protein + carbon dioxide  (c org2)
   Genes: (644042.15.peg.1439_org2 or 644042.15.peg.536_org2) and 644042.15.peg.1443_org2

208. 6-methyl-3-oxo-octanoyl-ACPNADP+ oxidoreductase
   6-methyl-3-oxo-octanoyl-ACP + proton + Nicotinamide adenine dinucleotide phosphate - reduced ⇌ 6-methyl-3-hydroxy-octanoyl-ACP + Nicotinamide adenine dinucleotide phosphate  (c org2)
   Genes: 644042.15.peg.2292_org2 or 644042.15.peg.1442_org2

209. 6-methyl-3-hydroxy-octanoyl-ACP hydro-lyase
   6-methyl-3-hydroxy-octanoyl-ACP → 6-methyl-trans-oct-2-enoyl-ACP + Water  (c org2)
   Genes: 644042.15.peg.1438_org2 or 644042.15.peg.1445_org2

210. 6-methyl-trans-oct-2-enoyl-ACPNAD+ oxidoreductase (A-specific)
   6-methyl-trans-oct-2-enoyl-ACP + proton + Nicotinamide adenine dinucleotide - reduced → 6-methyl-octanoyl-ACP + Nicotinamide adenine dinucleotide  (c org2)
   Genes: 644042.15.peg.1449_org2

211. 6-methyl-octanoyl-ACPmalonyl-[acyl-carrier-protein] C-acyltransferase (decarboxylating)
   6-methyl-octanoyl-ACP + proton + Malonyl-[acyl-carrier protein] → 8-methyl-3-oxo-decanoyl-ACP + acyl carrier protein + carbon dioxide  (c org2)
   Genes: (644042.15.peg.1439_org2 or 644042.15.peg.536_org2) and 644042.15.peg.1443_org2

212. 8-methyl-3-oxo-decanoyl-ACPNADP+ oxidoreductase
   8-methyl-3-oxo-decanoyl-ACP + proton + Nicotinamide adenine dinucleotide phosphate - reduced ⇌ 8-methyl-3-hydroxy-decanoyl-ACP + Nicotinamide adenine dinucleotide phosphate  (c org2)
   Genes: 644042.15.peg.2292_org2 or 644042.15.peg.1442_org2

213. 8-methyl-3-hydroxy-decanoyl-ACP hydro-lyase
   8-methyl-3-hydroxy-decanoyl-ACP → 8-methyl-trans-dec-2-enoyl-ACP + Water  (c org2)
   Genes: 644042.15.peg.1438_org2 or 644042.15.peg.1445_org2

214. 8-methyl-trans-dec-2-enoyl-ACPNAD+ oxidoreductase (A-specific)
   8-methyl-trans-dec-2-enoyl-ACP + proton + Nicotinamide adenine dinucleotide - reduced → 8-methyl-decanoyl-ACP + Nicotinamide adenine dinucleotide  (c org2)
   Genes: 644042.15.peg.1449_org2

215. 8-methyl-decanoyl-ACPmalonyl-[acyl-carrier-protein] C-acyltransferase (decarboxylating)
   8-methyl-decanoyl-ACP + proton + Malonyl-[acyl-carrier protein] → 10-methyl-3-oxo-dodecanoyl-ACP + acyl carrier protein + carbon dioxide  (c org2)
   Genes: (644042.15.peg.1439_org2 or 644042.15.peg.536_org2) and 644042.15.peg.1443_org2

216. 10-methyl-3-oxo-dodecanoyl-ACPNADP+ oxidoreductase
   10-methyl-3-oxo-dodecanoyl-ACP + proton + Nicotinamide adenine dinucleotide phosphate - reduced ⇌ 10-methyl-3-hydroxy-dodecanoyl-ACP + Nicotinamide adenine dinucleotide phosphate  (c org2)
   Genes: 644042.15.peg.2292_org2 or 644042.15.peg.1442_org2

217. 10-methyl-3-hydroxy-dodecanoyl-ACP hydro-lyase
   10-methyl-3-hydroxy-dodecanoyl-ACP → 10-methyl-trans-dodec-2-enoyl-ACP + Water  (c org2)
   Genes: 644042.15.peg.1438_org2 or 644042.15.peg.1445_org2

218. 10-methyl-trans-dodec-2-enoyl-ACPNAD+ oxidoreductase (A-specific)
   10-methyl-trans-dodec-2-enoyl-ACP + proton + Nicotinamide adenine dinucleotide - reduced → 10-methyl-dodecanoyl-ACP + Nicotinamide adenine dinucleotide  (c org2)
   Genes: 644042.15.peg.1449_org2

219. 10-methyl-dodecanoyl-ACPmalonyl-[acyl-carrier-protein] C-acyltransferase (decarboxylating)
   10-methyl-dodecanoyl-ACP + proton + Malonyl-[acyl-carrier protein] → 12-methyl-3-oxo-tetra-decanoyl-ACP + acyl carrier protein + carbon dioxide  (c org2)
   Genes: (644042.15.peg.1439_org2 or 644042.15.peg.536_org2) and 644042.15.peg.1443_org2

220. 12-methyl-3-oxo-tetra-decanoyl-ACPNADP+ oxidoreductase
   12-methyl-3-oxo-tetra-decanoyl-ACP + proton + Nicotinamide adenine dinucleotide phosphate - reduced ⇌ 12-methyl-3-hydroxy-tetra-decanoyl-ACP + Nicotinamide adenine dinucleotide phosphate  (c org2)
   Genes: 644042.15.peg.2292_org2 or 644042.15.peg.1442_org2

221. 12-methyl-3-hydroxy-tetra-decanoyl-ACP hydro-lyase
   12-methyl-3-hydroxy-tetra-decanoyl-ACP → 12-methyl-trans-tetra-dec-2-enoyl-ACP + Water  (c org2)
   Genes: 644042.15.peg.1438_org2 or 644042.15.peg.1445_org2

222. 12-methyl-trans-tetra-dec-2-enoyl-ACPNAD+ oxidoreductase (A-specific)
   12-methyl-trans-tetra-dec-2-enoyl-ACP + proton + Nicotinamide adenine dinucleotide - reduced → 12-methyl-tetra-decanoyl-ACP + Nicotinamide adenine dinucleotide  (c org2)
   Genes: 644042.15.peg.1449_org2

223. 12-methyl-tetra-decanoyl-ACPmalonyl-[acyl-carrier-protein] C-acyltransferase (decarboxylating)
   12-methyl-tetra-decanoyl-ACP + proton + Malonyl-[acyl-carrier protein] → 14-methyl-3-oxo-hexa-decanoyl-ACP + acyl carrier protein + carbon dioxide  (c org2)
   Genes: (644042.15.peg.1439_org2 or 644042.15.peg.536_org2) and 644042.15.peg.1443_org2

224. 14-methyl-3-oxo-hexa-decanoyl-ACPNADP+ oxidoreductase
   14-methyl-3-oxo-hexa-decanoyl-ACP + proton + Nicotinamide adenine dinucleotide phosphate - reduced ⇌ 14-methyl-3-hydroxy-hexa-decanoyl-ACP + Nicotinamide adenine dinucleotide phosphate  (c org2)
   Genes: 644042.15.peg.2292_org2 or 644042.15.peg.1442_org2

225. 14-methyl-3-hydroxy-hexa-decanoyl-ACP hydro-lyase
   14-methyl-3-hydroxy-hexa-decanoyl-ACP → 14-methyl-trans-hexa-dec-2-enoyl-ACP + Water  (c org2)
   Genes: 644042.15.peg.1438_org2 or 644042.15.peg.1445_org2

226. 14-methyl-trans-hexa-dec-2-enoyl-ACPNAD+ oxidoreductase (A-specific)
   14-methyl-trans-hexa-dec-2-enoyl-ACP + proton + Nicotinamide adenine dinucleotide - reduced → 14-methyl-hexa-decanoyl-ACP + Nicotinamide adenine dinucleotide  (c org2)
   Genes: 644042.15.peg.1449_org2

227. beta-ketoacyl-ACP synthase
   Acetyl-ACP + proton + Malonyl-[acyl-carrier protein] → acyl carrier protein + Acetoacetyl-ACP + carbon dioxide  (c org2)
   Genes: (644042.15.peg.1439_org2 or 644042.15.peg.536_org2) and 644042.15.peg.1443_org2

228. 3-oxoacyl-[acyl-carrier-protein] reductase (n-C4:0)
   Acetoacetyl-ACP + proton + Nicotinamide adenine dinucleotide phosphate - reduced ⇌ (3R)-3-Hydroxyacyl-[acyl-carrier protein] + Nicotinamide adenine dinucleotide phosphate  (c org2)
   Genes: 644042.15.peg.2292_org2 or 644042.15.peg.1442_org2

229. 3-hydroxyacyl-[acyl-carrier-protein] dehydratase (n-C4:0)
   (3R)-3-Hydroxyacyl-[acyl-carrier protein] → But-2-enoyl-[acyl-carrier protein] + Water  (c org2)
   Genes: 644042.15.peg.1438_org2 or 644042.15.peg.1445_org2

230. enoyl-[acyl-carrier-protein] reductase (NADH) (n-C4:0)
   But-2-enoyl-[acyl-carrier protein] + proton + Nicotinamide adenine dinucleotide - reduced → Butyryl-ACP (n-C4:0ACP) + Nicotinamide adenine dinucleotide  (c org2)
   Genes: 644042.15.peg.1449_org2

231. 3-oxoacyl-[acyl-carrier-protein] synthase (n-C6:0)
   Butyryl-ACP (n-C4:0ACP) + proton + Malonyl-[acyl-carrier protein] → 3-Oxohexanoyl-[acyl-carrier protein] + acyl carrier protein + carbon dioxide  (c org2)
   Genes: (644042.15.peg.1439_org2 or 644042.15.peg.536_org2) and 644042.15.peg.1443_org2

232. 3-oxoacyl-[acyl-carrier-protein] reductase (n-C6:0)
   3-Oxohexanoyl-[acyl-carrier protein] + proton + Nicotinamide adenine dinucleotide phosphate - reduced ⇌ (R)-3-Hydroxyhexanoyl-[acyl-carrier protein] + Nicotinamide adenine dinucleotide phosphate  (c org2)
   Genes: 644042.15.peg.2292_org2 or 644042.15.peg.1442_org2

233. 3-hydroxyacyl-[acyl-carrier-protein] dehydratase (n-C6:0)
   (R)-3-Hydroxyhexanoyl-[acyl-carrier protein] → Water + trans-Hex-2-enoyl-[acyl-carrier protein]  (c org2)
   Genes: 644042.15.peg.1438_org2 or 644042.15.peg.1445_org2

234. enoyl-[acyl-carrier-protein] reductase (NADH) (n-C6:0)
   proton + Nicotinamide adenine dinucleotide - reduced + trans-Hex-2-enoyl-[acyl-carrier protein] → Hexanoyl-ACP (n-C6:0ACP) + Nicotinamide adenine dinucleotide  (c org2)
   Genes: 644042.15.peg.1449_org2

235. 3-oxoacyl-[acyl-carrier-protein] synthase (n-C8:0)
   proton + Hexanoyl-ACP (n-C6:0ACP) + Malonyl-[acyl-carrier protein] → 3-Oxooctanoyl-[acyl-carrier protein] + acyl carrier protein + carbon dioxide  (c org2)
   Genes: (644042.15.peg.1439_org2 or 644042.15.peg.536_org2) and 644042.15.peg.1443_org2

236. 3-oxoacyl-[acyl-carrier-protein] reductase (n-C8:0)
   3-Oxooctanoyl-[acyl-carrier protein] + proton + Nicotinamide adenine dinucleotide phosphate - reduced ⇌ (R)-3-Hydroxyoctanoyl-[acyl-carrier protein] + Nicotinamide adenine dinucleotide phosphate  (c org2)
   Genes: 644042.15.peg.2292_org2 or 644042.15.peg.1442_org2

237. 3-hydroxyacyl-[acyl-carrier-protein] dehydratase (n-C8:0)
   (R)-3-Hydroxyoctanoyl-[acyl-carrier protein] → Water + trans-Oct-2-enoyl-[acyl-carrier protein]  (c org2)
   Genes: 644042.15.peg.1438_org2 or 644042.15.peg.1445_org2

238. enoyl-[acyl-carrier-protein] reductase (NADH) (n-C8:0)
   proton + Nicotinamide adenine dinucleotide - reduced + trans-Oct-2-enoyl-[acyl-carrier protein] → Nicotinamide adenine dinucleotide + Octanoyl-ACP (n-C8:0ACP)  (c org2)
   Genes: 644042.15.peg.1449_org2

239. 3-oxoacyl-[acyl-carrier-protein] synthase (n-C10:0)
   proton + Malonyl-[acyl-carrier protein] + Octanoyl-ACP (n-C8:0ACP) → 3-Oxodecanoyl-[acyl-carrier protein] + acyl carrier protein + carbon dioxide  (c org2)
   Genes: (644042.15.peg.1439_org2 or 644042.15.peg.536_org2) and 644042.15.peg.1443_org2

240. 3-oxoacyl-[acyl-carrier-protein] reductase (n-C10:0)
   3-Oxodecanoyl-[acyl-carrier protein] + proton + Nicotinamide adenine dinucleotide phosphate - reduced ⇌ (R)-3-Hydroxydecanoyl-[acyl-carrier protein] + Nicotinamide adenine dinucleotide phosphate  (c org2)
   Genes: 644042.15.peg.2292_org2 or 644042.15.peg.1442_org2

241. 3-hydroxyacyl-[acyl-carrier-protein] dehydratase (n-C10:0)
   (R)-3-Hydroxydecanoyl-[acyl-carrier protein] → Water + trans-Dec-2-enoyl-[acyl-carrier protein]  (c org2)
   Genes: 644042.15.peg.1438_org2 or 644042.15.peg.1445_org2

242. enoyl-[acyl-carrier-protein] reductase (NADH) (n-C10:0)
   proton + Nicotinamide adenine dinucleotide - reduced + trans-Dec-2-enoyl-[acyl-carrier protein] → Decanoyl-ACP (n-C10:0ACP) + Nicotinamide adenine dinucleotide  (c org2)
   Genes: 644042.15.peg.1449_org2

243. 3-oxoacyl-[acyl-carrier-protein] synthase (n-C12:0)
   Decanoyl-ACP (n-C10:0ACP) + proton + Malonyl-[acyl-carrier protein] → 3-Oxododecanoyl-[acyl-carrier protein] + acyl carrier protein + carbon dioxide  (c org2)
   Genes: (644042.15.peg.1439_org2 or 644042.15.peg.536_org2) and 644042.15.peg.1443_org2

244. 3-oxoacyl-[acyl-carrier-protein] reductase (n-C12:0)
   3-Oxododecanoyl-[acyl-carrier protein] + proton + Nicotinamide adenine dinucleotide phosphate - reduced ⇌ (R)-3-Hydroxydodecanoyl-[acyl-carrier protein] + Nicotinamide adenine dinucleotide phosphate  (c org2)
   Genes: 644042.15.peg.2292_org2 or 644042.15.peg.1442_org2

245. 3-hydroxyacyl-[acyl-carrier-protein] dehydratase (n-C12:0)
   (R)-3-Hydroxydodecanoyl-[acyl-carrier protein] → Water + trans-Dodec-2-enoyl-[acyl-carrier protein]  (c org2)
   Genes: 644042.15.peg.1438_org2 or 644042.15.peg.1445_org2

246. enoyl-[acyl-carrier-protein] reductase (NADH) (n-C12:0)
   proton + Nicotinamide adenine dinucleotide - reduced + trans-Dodec-2-enoyl-[acyl-carrier protein] → Dodecanoyl-ACP (n-C12:0ACP) + Nicotinamide adenine dinucleotide  (c org2)
   Genes: 644042.15.peg.1449_org2

Subsystem: Fatty acid synthesis